# Cardiolipin Biosynthesis CL(i-13:0/i-21:0/a-13:0/i-12:0)[rac] (SMP0485210)

Organism: Homo sapiens
Category: Metabolite Pathway / Metabolic

## Description
Cardiolipin (CL) is an important component of the inner mitochondrial membrane where it constitutes about 20% of the total lipid composition. It is essential for the optimal function of numerous enzymes that are involved in mitochondrial energy metabolism (Wikipedia). Cardiolipin biosynthesis occurs mainly in the mitochondria, but there also exists an alternative synthesis route for CDP-diacylglycerol that takes place in the endoplasmic reticulum. This second route may supplement this pathway. All membrane-localized enzymes are coloured dark green in the image. First, dihydroxyacetone phosphate (or glycerone phosphate) from glycolysis is used by the cytosolic enzyme glycerol-3-phosphate dehydrogenase [NAD(+)] to synthesize sn-glycerol 3-phosphate. Second, the mitochondrial outer membrane enzyme glycerol-3-phosphate acyltransferase esterifies an acyl-group to the sn-1 position of sn-glycerol 3-phosphate to form 1-acyl-sn-glycerol 3-phosphate (lysophosphatidic acid or LPA). Third, the enzyme 1-acyl-sn-glycerol-3-phosphate acyltransferase converts LPA into phosphatidic acid (PA or 1,2-diacyl-sn-glycerol 3-phosphate) by esterifying an acyl-group to the sn-2 position of the glycerol backbone. PA is then transferred to the inner mitochondrial membrane to continue cardiolipin synthesis. Fourth, magnesium-dependent phosphatidate cytidylyltransferase catalyzes the conversion of PA into CDP-diacylglycerol. Fifth, CDP-diacylglycerol--glycerol-3-phosphate 3-phosphatidyltransferase synthesizes phosphatidylglycerophosphate (PGP). Sixth, phosphatidylglycerophosphatase and protein-tyrosine phosphatase dephosphorylates PGP to form phosphatidylglycerol (PG). Last, cardiolipin synthase catalyzes the synthesis of cardiolipin by transferring a phosphatidyl group from a second CDP-diacylglycerol to PG. It requires a divalent metal cation cofactor.

## Proteins
Glycerol-3-phosphate dehydrogenase [NAD(+)], cytoplasmic (GPD1, P21695); 1-Acyl-sn-glycerol-3-phosphate acyltransferase epsilon (AGPAT5, Q9NUQ2); Phosphatidate cytidylyltransferase 2 (CDS2, O95674); CDP-diacylglycerol--glycerol-3-phosphate 3-phosphatidyltransferase, mitochondrial (PGS1, Q32NB8); Phosphatidylglycerophosphatase and protein-tyrosine phosphatase 1 (PTPMT1, Q8WUK0); Cardiolipin synthase (CRLS1, Q9UJA2); Glycerol-3-phosphate acyltransferase

## Genes in the diagram
GPAM

## Metabolites
CDP-DG(a-13:0/i-12:0); CDP-DG(i-13:0/i-21:0); Coenzyme A; Cytidine monophosphate; Cytidine triphosphate; Dihydroxyacetone phosphate; Glycerol 3-phosphate; Hydrogen Ion; Isoheneicosanoyl-CoA; Isotridecanoyl-CoA; LysoPA(i-13:0/0:0); NAD; NADH; PA(i-13:0/i-21:0); PG(16:0/16:0); PGP(i-13:0/i-21:0); Phosphate; Pyrophosphate; Water

## Reactions among these elements
1. Dihydroxyacetone phosphate + NADH => Glycerol 3-phosphate + NAD; enzyme: Glycerol-3-phosphate dehydrogenase [NAD(+)], cytoplasmic (GPD1)
2. Isotridecanoyl-CoA + Glycerol 3-phosphate => Coenzyme A + LysoPA(i-13:0/0:0); enzyme: Glycerol-3-phosphate acyltransferase (GPAM)
3. LysoPA(i-13:0/0:0) + Isoheneicosanoyl-CoA => PA(i-13:0/i-21:0) + Coenzyme A; enzyme: 1-Acyl-sn-glycerol-3-phosphate acyltransferase epsilon (AGPAT5)
4. Cytidine triphosphate + PA(i-13:0/i-21:0) => Pyrophosphate + CDP-DG(i-13:0/i-21:0); enzyme: Phosphatidate cytidylyltransferase 2 (CDS2)
5. CDP-DG(i-13:0/i-21:0) + Glycerol 3-phosphate => PGP(i-13:0/i-21:0) + Cytidine monophosphate; enzyme: CDP-diacylglycerol--glycerol-3-phosphate 3-phosphatidyltransferase, mitochondrial (PGS1)

## References
PMID 16678169, PMID 21173190, PMID 22409430, PMID 18238778, PMID 24549054, PMID 7772607, PMID 14702039, PMID 17974005